76859.52 (emmamglass/Bacterial_Pathogens_GENRE_Database): Pentose phosphate pathway
Organism: Fusobacterium animalis
14 reactions and 14 genes.
The model file names no subsystems; reactions are grouped by the subsystem or pathway that their identifiers have in BiGG, VMH, KEGG or MetaCyc, so a group may be only a fragment of its pathway.
The model names genes by KEGG entries, such as fnc:HMPREF0946_01348. These are probably homologs, not this organism's own genes.

- ATP + 2-keto-3-deoxygluconate <-> 2-Dehydro-3-deoxy-D-galactonate 6-phosphate + ADP + H+ in the cytosol. ATP:2-dehydro-3-deoxy-D-gluconate 6-phosphotransferase (EC 2.7.1.45), encoded by fnc:HMPREF0946_01348 or llp:GH975_03455.
- D-Ribose + ATP <-> ADP + H+ + ribose-5-phosphate in the cytosol. Ribokinase (EC 2.7.1.15), encoded by sod:Sant_2358.
- ribose-5-phosphate + ATP <-> AMP + H+ + PRPP in the cytosol. 5-phosphoribose pyrophosphorylase (EC 2.7.6.1), encoded by fus:HMPREF0409_01784.
- ribose-5-phosphate <-> D-Ribulose5-phosphate in the cytosol. 5-phosphoribose isomerase (EC 5.3.1.6), encoded by pcay:FRD00_24375 or fne:FSDG_01957.
- D-Ribulose5-phosphate <-> D-Xylulose5-phosphate in the cytosol. Erythrose-4-Phosphate Epimerase (EC 5.1.3.1), encoded by fus:HMPREF0409_00457.
- alpha-D-Ribose 5-phosphate + D-Xylulose5-phosphate <-> Glyceraldehyde3-phosphate + Sedoheptulose7-phosphate in the cytosol. Transketolase (EC 2.2.1.1), encoded by fus:HMPREF0409_01204 or fus:HMPREF0409_01205.
- D-Xylulose5-phosphate + D-Erythrose4-phosphate <-> Glyceraldehyde3-phosphate + 6-O-phosphonato-beta-D-fructofuranose in the cytosol. D-Fructose 6-phosphate:D-glyceraldehyde-3-phosphate glycolaldehyde transferase (EC 2.2.1.1), encoded by fus:HMPREF0409_01204 or fus:HMPREF0409_01205.
- 2-Keto-3-deoxy-6-phosphogluconate <-> Pyruvate + Glyceraldehyde3-phosphate in the cytosol. 2-Dehydro-3-Deoxy-D-Gluconate-6-Phosphate D-Glyceraldehyde-3-Phosphate-Lyase (EC 4.1.2.-, 4.1.2.14), encoded by fnc:HMPREF0946_01349.
- Glyceraldehyde3-phosphate + Sedoheptulose7-phosphate <-> D-Erythrose4-phosphate + 6-O-phosphonato-beta-D-fructofuranose in the cytosol. TRANSALDOL-RXN (EC 2.2.1.2), no gene assigned.
- NADP + 6-Phospho-D-gluconate <-> NADPH + CO2 + D-Ribulose5-phosphate in the cytosol. Phosphogluconate Dehydrogenase (Decarboxylating) (EC 1.1.1.351, 1.1.1.44), encoded by snu:SPNA45_01674.
- alpha-D-Ribose 5-phosphate <-> D-Ribulose5-phosphate in the cytosol. D-ribose-5-phosphate aldose-ketose-isomerase (EC 5.3.1.6), no gene assigned.
- deoxyribose-5-phosphate + ADP + H+ <-> Thyminose + ATP in the cytosol. Deoxyribokinase (EC 2.7.1.15), encoded by sod:Sant_2358.
- GLCN + ATP <-> 6-Phospho-D-gluconate + ADP + H+ in the cytosol. Gluconokinase (EC 2.7.1.12), encoded by pbm:CL52_09380.
- Ribose 1-phosphate <-> alpha-D-Ribose 5-phosphate in the cytosol. Phosphoglucomutase (EC 5.4.2.2, 5.4.2.7), encoded by fus:HMPREF0409_02310 or scou:SCORR_v1c07590.

Genes: fus:HMPREF0409_01784, fus:HMPREF0409_00457, fus:HMPREF0409_01204, fus:HMPREF0409_01205, pcay:FRD00_24375, fne:FSDG_01957, fnc:HMPREF0946_01348, llp:GH975_03455, sod:Sant_2358, pbm:CL52_09380, fus:HMPREF0409_02310, scou:SCORR_v1c07590, snu:SPNA45_01674, fnc:HMPREF0946_01349